# Cardiolipin Biosynthesis CL(22:5(7Z,10Z,13Z,16Z,19Z)/16:0/22:5(4Z,7Z,10Z,13Z,16Z)/16:0) (SMP0683673)

Organism: Rattus norvegicus
Category: Metabolite Pathway / Metabolic

## Summary
Cardiolipin (CL) is an important component of the inner mitochondrial membrane where it constitutes about 20% of the total lipid composition. It is essential for the optimal function of numerous enzymes that are involved in mitochondrial energy metabolism (Wikipedia). Cardiolipin biosynthesis occurs mainly in the mitochondria, but there also exists an alternative synthesis route for CDP-diacylglycerol that takes place in the endoplasmic reticulum. This second route may supplement this pathway. All membrane-localized enzymes are coloured dark green in the image. First, dihydroxyacetone phosphate (or glycerone phosphate) from glycolysis is used by the cytosolic enzyme glycerol-3-phosphate dehydrogenase [NAD(+)] to synthesize sn-glycerol 3-phosphate. Second, the mitochondrial outer membrane enzyme glycerol-3-phosphate acyltransferase esterifies an acyl-group to the sn-1 position of sn-glycerol 3-phosphate to form 1-acyl-sn-glycerol 3-phosphate (lysophosphatidic acid or LPA). Third, the enzyme 1-acyl-sn-glycerol-3-phosphate acyltransferase converts LPA into phosphatidic acid (PA or 1,2-diacyl-sn-glycerol 3-phosphate) by esterifying an acyl-group to the sn-2 position of the glycerol backbone. PA is then transferred to the inner mitochondrial membrane to continue cardiolipin synthesis. Fourth, magnesium-dependent phosphatidate cytidylyltransferase catalyzes the conversion of PA into CDP-diacylglycerol. Fifth, CDP-diacylglycerol--glycerol-3-phosphate 3-phosphatidyltransferase synthesizes phosphatidylglycerophosphate (PGP). Sixth, phosphatidylglycerophosphatase and protein-tyrosine phosphatase dephosphorylates PGP to form phosphatidylglycerol (PG). Last, cardiolipin synthase catalyzes the synthesis of cardiolipin by transferring a phosphatidyl group from a second CDP-diacylglycerol to PG. It requires a divalent metal cation cofactor.

## References
PMID 15057822, PMID 22673903, PMID 15489334, PMID 15632090